One subsystem of 1263761.3 (emmamglass/Bacterial_Pathogens_GENRE_Database), a genome-scale metabolic model of Mycoplasmoides pneumoniae 39443: 3 reactions and 1 gene.
The model file names no subsystems; reactions are grouped by the subsystem or pathway that their identifiers have in BiGG, VMH, KEGG or MetaCyc, so a group may be only a fragment of its pathway.
Gene identifiers with a prefix, such as phb:HYN04_09505, appear to be sequence matches in KEGG and can belong to other species.

1. 2-phenyl-1,3-propanediol monocarbamate:NAD+ oxidoreductase, EC 1.1.1.1
   2-Phenyl-1,3-propanediol monocarbamate + NAD <-> 3-Carbamoyl-2-phenylpropionaldehyde + NADH + H+  (cytosol)
   Genes: phb:HYN04_09505

2. 4-hydroxy-5-phenyltetrahydro-1,3-oxazin-2-one:NAD+ oxidoreductase, EC 1.1.1.1
   4-Hydroxy-5-phenyltetrahydro-1,3-oxazin-2-one + NAD -> 5-Phenyl-1,3-oxazinane-2,4-dione + NADH + H+  (cytosol)
   Genes: phb:HYN04_09505

3. alcophosphamide:NAD+ oxidoreductase, EC 1.1.1.1
   Aldophosphamide + NADH + H+ <-> Alcophosphamide + NAD  (cytosol)
   Genes: phb:HYN04_09505

Subsystem: Drug metabolism - cytochrome P450